Pathway: Cysteine and methionine metabolism - Caulobacter sp. NIBR1757
KEGG pathway caub00270
Organism: Caulobacter sp. NIBR1757 (Prokaryotes > Bacteria > Alphaproteobacteria > Caulobacter)
Derived from the reference map by orthology, which does not show that the pathway is active here.
Only part of this genome's gene assignments is listed here.
Class: Metabolism > Amino acid metabolism

Methionine degradation (module M00035, complete in this genome):
1. L-Methionine => S-Adenosyl-L-methionine. Orthophosphate + Diphosphate + S-Adenosyl-L-methionine <=> ATP + L-Methionine + H2O (R00177, EC 2.5.1.6). Catalysed by S-adenosylmethionine synthetase: metK_1 (AMEJIAPC_00267), metK_2 (AMEJIAPC_02964).
2. S-Adenosyl-L-methionine => S-Adenosyl-L-homocysteine. S-Adenosyl-L-methionine + DNA cytosine <=> S-Adenosyl-L-homocysteine + 5-Methylcytosine in DNA (R04858, EC 2.1.1.37). Catalysed by DNA (cytosine-5)-methyltransferase 1: AMEJIAPC_00364.
3. S-Adenosyl-L-homocysteine => L-Homocysteine. S-Adenosyl-L-homocysteine + H2O <=> Adenosine + L-Homocysteine (R00192, EC 3.13.2.1). Catalysed by adenosylhomocysteinase: ahcY (AMEJIAPC_01361).
4. L-Serine + L-Homocysteine => L-Cystathionine. L-Serine + L-Homocysteine <=> L-Cystathionine + H2O (R01290, EC 4.2.1.22). Catalysed by cystathionine beta-synthase: cbs (AMEJIAPC_04054).

Cysteine biosynthesis, serine => cysteine (module M00021, complete in this genome):
1. L-Serine <=> O-Acetyl-L-serine. L-Serine + Acetyl-CoA <=> O-Acetyl-L-serine + CoA (R00586, EC 2.3.1.30). Catalysed by serine O-acetyltransferase: cysE_1 (AMEJIAPC_00648), cysE_2 (AMEJIAPC_02047).
2. O-Acetyl-L-serine + Hydrogen sulfide => L-Cysteine. O-Acetyl-L-serine + Hydrogen sulfide <=> L-Cysteine + Acetate (R00897, EC 2.5.1.47). Catalysed by cysteine synthase: cysK (AMEJIAPC_01783), cysK1 (AMEJIAPC_04221).

Methionine biosynthesis, aspartate => homoserine => methionine (module M00017, partly present):
1. L-Aspartate => 4-Phospho-L-aspartate. ATP + L-Aspartate <=> ADP + 4-Phospho-L-aspartate (R00480, EC 2.7.2.4). Catalysed by aspartate kinase: lysC (AMEJIAPC_03449).
2. 4-Phospho-L-aspartate => L-Aspartate 4-semialdehyde. L-Aspartate 4-semialdehyde + Orthophosphate + NADP+ <=> 4-Phospho-L-aspartate + NADPH + H+ (R02291, EC 1.2.1.11). Catalysed by aspartate-semialdehyde dehydrogenase: asd2 (AMEJIAPC_01366).
3. L-Aspartate 4-semialdehyde <=> L-Homoserine. L-Homoserine + NAD+ <=> L-Aspartate 4-semialdehyde + NADH + H+ (R01773, EC 1.1.1.3). Catalysed by homoserine dehydrogenase: hom (AMEJIAPC_01761). Alternatively: L-Homoserine + NADP+ <=> L-Aspartate 4-semialdehyde + NADPH + H+ (R01775, EC 1.1.1.3). Catalysed by homoserine dehydrogenase: hom.
4. L-Homoserine <=> O-Succinyl-L-homoserine. Succinyl-CoA + L-Homoserine <=> CoA + O-Succinyl-L-homoserine (R01777, EC 2.3.1.46). Catalysed by homoserine O-acetyltransferase/O-succinyltransferase: metXA (AMEJIAPC_00459).
5. O-Succinyl-L-homoserine => L-Cystathionine. Reaction R03260.
6. From the product of step 3: L-Homoserine => O-Phospho-L-homoserine. Reaction R01771.
7. O-Phospho-L-homoserine => L-Cystathionine. Reaction R13363.
8. L-Cystathionine => L-Homocysteine. L-Cystathionine + H2O <=> L-Homocysteine + Ammonia + Pyruvate (R01286, EC 4.4.1.13). Catalysed by cysteine-S-conjugate beta-lyase: metC_1 (AMEJIAPC_01781).
9. L-Homocysteine => L-Methionine. 5-Methyltetrahydrofolate + L-Homocysteine <=> Tetrahydrofolate + L-Methionine (R00946, EC 2.1.1.13). Catalysed by 5-methyltetrahydrofolate--homocysteine methyltransferase: metH_1 (AMEJIAPC_01613), metH_2 (AMEJIAPC_01615).

Further reactions:
* 5'-Methylthioadenosine => S-Methyl-5-thio-D-ribose 1-phosphate. 5'-Methylthioadenosine + Orthophosphate <=> Adenine + S-Methyl-5-thio-D-ribose 1-phosphate (R01402, EC 2.4.2.28). Catalysed by 5'-methylthioadenosine phosphorylase: mtnP (AMEJIAPC_01178); purine-nucleoside/S-methyl-5'-thioadenosine phosphorylase / adenosine deaminase: yfiH (AMEJIAPC_03925).
* L-Cystathionine <=> L-Cysteine. L-Cystathionine + H2O <=> L-Cysteine + Ammonia + 2-Oxobutanoate (R01001, EC 4.4.1.1). Catalysed by cystathionine gamma-lyase: metC_2 (AMEJIAPC_04053).
* L-Homoserine => O-Acetyl-L-homoserine. Acetyl-CoA + L-Homoserine <=> CoA + O-Acetyl-L-homoserine (R01776, EC 2.3.1.31). Catalysed by homoserine O-acetyltransferase/O-succinyltransferase: metXA.
* 2-Oxobutanoate <=> (S)-2-Aminobutanoate. (S)-2-Aminobutanoate + 2-Oxoglutarate <=> 2-Oxobutanoate + L-Glutamate (R10991, EC 2.6.1.42). Catalysed by branched-chain amino acid aminotransferase: ilvE_1 (AMEJIAPC_00385), ilvE_2 (AMEJIAPC_03155).
* (S)-2-Aminobutanoate => gamma-L-Glutamyl-L-2-aminobutyrate. ATP + L-Glutamate + (S)-2-Aminobutanoate <=> ADP + Orthophosphate + gamma-L-Glutamyl-L-2-aminobutyrate (R10993, EC 6.3.2.2). Catalysed by glutamate---cysteine ligase: egtA (AMEJIAPC_00811).
* O-Succinyl-L-homoserine => L-Homocysteine. O-Succinyl-L-homoserine + Hydrogen sulfide <=> L-Homocysteine + Succinate (R01288, EC 2.5.1.-). Catalysed by O-succinylhomoserine sulfhydrylase: metZ (AMEJIAPC_02059).
* L-Cysteine <=> Pyruvate. L-Cysteine + H2O <=> Hydrogen sulfide + Pyruvate + Ammonia (R00782, EC 4.4.1.1, 4.4.1.13). Catalysed by cystathionine gamma-lyase: metC_2; cysteine-S-conjugate beta-lyase: metC_1.
* Mercaptopyruvate => Pyruvate. Mercaptopyruvate + Thioredoxin <=> Hydrogen sulfide + Pyruvate + Thioredoxin disulfide (R03105, EC 2.8.1.2). Catalysed by thiosulfate/3-mercaptopyruvate sulfurtransferase: sseA (AMEJIAPC_01782).
* L-Cysteate => HSO3- + Pyruvate. L-Cysteate + H2O <=> Pyruvate + HSO3- + Ammonia (R07634, EC 4.4.1.25). Catalysed by L-cysteate sulfo-lyase: cuyA (AMEJIAPC_01947).
* L-Cystine => Thiocysteine. L-Cystine + H2O <=> Pyruvate + Ammonia + Thiocysteine (R02408, EC 4.4.1.1, 4.4.1.13). Catalysed by cystathionine gamma-lyase: metC_2; cysteine-S-conjugate beta-lyase: metC_1.
* L-Serine => Dehydroalanine. L-Serine <=> Dehydroalanine + H2O (R00590, EC 4.3.1.17). Catalysed by L-serine dehydratase: sdaA (AMEJIAPC_03829).
* O-Phospho-L-serine <=> 3-Phosphonooxypyruvate. O-Phospho-L-serine + 2-Oxoglutarate <=> 3-Phosphonooxypyruvate + L-Glutamate (R04173, EC 2.6.1.52). Catalysed by phosphoserine aminotransferase: serC (AMEJIAPC_04181).
* 3-Phosphonooxypyruvate <=> 3-Phospho-D-glycerate. 3-Phospho-D-glycerate + NAD+ <=> 3-Phosphonooxypyruvate + NADH + H+ (R01513, EC 1.1.1.95). Catalysed by D-3-phosphoglycerate dehydrogenase / 2-oxoglutarate reductase: serA (AMEJIAPC_04182).
* O-Phospho-L-serine => L-Cysteine. O-Phospho-L-serine + Hydrogen sulfide <=> L-Cysteine + Orthophosphate (R07274, EC 2.5.1.47). Catalysed by cysteine synthase: cysK, cysK1.
* (2R)-3-Sulfolactate <=> 3-Sulfopyruvate. (2R)-3-Sulfolactate + NAD+ <=> 3-Sulfopyruvate + NADH + H+ (R07136, EC 1.1.1.37). Catalysed by malate dehydrogenase: mdh (AMEJIAPC_00222).
* D-Cysteate + H2O <=> Pyruvate + HSO3- + Ammonia (R13759). Catalysed by L-cysteate sulfo-lyase: cuyA.

Modules complete in this genome:
* Cysteine biosynthesis, serine => cysteine (M00021)
* Methionine degradation (M00035)
* Cysteine biosynthesis, homocysteine + serine => cysteine (M00338)
